R_intestinalis_L182 (cumbof/muODE): L-citrulline degradation
Organism: an organism or community that the file does not name
3 reactions and 2 genes.

1. ATP:carbamate phosphotransferase (rxn01016_c0), EC 2.7.2.2
   ATP + Carbamate <=> ADP + Carbamoylphosphate  (cytosol)
   Genes: LR027880_1_811

2. Carbamoyl-phosphate:L-ornithine carbamoyltransferase (rxn01019_c0), EC 2.1.3.3
   Carbamoylphosphate + Ornithine => Phosphate + H+ + Citrulline  (cytosol)
   Genes: LR027880_1_3782

3. carbamate hydro-lyase (rxn05064_c0), EC 3.5.1.110, 4.2.1.104
   2 H+ + Carbamate <=> CO2 + NH3  (cytosol)

Genes: LR027880_1_811, LR027880_1_3782